# Biosynthesis of secondary metabolites - Molothrus aeneus (bronzed cowbird) (part 1 of 2)
KEGG pathway maen01110
Organism: Molothrus aeneus (bronzed cowbird) (Eukaryotes > Animals > Birds > Passeriformes)
Genes are placed on KEGG's reference pathway by orthology. The organism may not use every step.
Only part of this genome's gene assignments is listed here.
Class: Pathway map

Heme biosynthesis, animals and fungi, glycine => heme (module M00868, complete in this genome):
Step 1: Glycine <=> 5-Aminolevulinate. Succinyl-CoA + Glycine <=> 5-Aminolevulinate + CoA + CO2 (R00830, EC 2.3.1.37). Catalysed by 5-aminolevulinate synthase: ALAS1 (136561600).
Step 2: 5-Aminolevulinate <=> Porphobilinogen. 2 5-Aminolevulinate <=> Porphobilinogen + 2 H2O (R00036, EC 4.2.1.24). Catalysed by porphobilinogen synthase: ALAD (136564647).
Step 3: Porphobilinogen <=> Hydroxymethylbilane. 4 Porphobilinogen + H2O <=> Hydroxymethylbilane + 4 Ammonia (R00084, EC 2.5.1.61). Catalysed by hydroxymethylbilane synthase: HMBS (136565748).
Step 4: Hydroxymethylbilane <=> Uroporphyrinogen III. Hydroxymethylbilane <=> Uroporphyrinogen III + H2O (R03165, EC 4.2.1.75). Catalysed by uroporphyrinogen-III synthase: UROS (136559652).
Step 5: Uroporphyrinogen III <=> Coproporphyrinogen III. Uroporphyrinogen III <=> Coproporphyrinogen III + 4 CO2 (R03197, EC 4.1.1.37). Catalysed by uroporphyrinogen decarboxylase: UROD (136560218).
Step 6: Coproporphyrinogen III <=> Protoporphyrinogen IX. Coproporphyrinogen III + Oxygen <=> Protoporphyrinogen IX + 2 CO2 + 2 H2O (R03220, EC 1.3.3.3). Catalysed by coproporphyrinogen III oxidase: CPOX (136571574).
Step 7: Protoporphyrinogen IX <=> Protoporphyrin. Reaction R03222.
Step 8: Protoporphyrin <=> Heme. Reaction R00310.

C10-C20 isoprenoid biosynthesis, non-plant eukaryotes (module M00367, complete in this genome):
Step 1: Dimethylallyl diphosphate + Isopentenyl diphosphate <=> Geranyl diphosphate. Dimethylallyl diphosphate + Isopentenyl diphosphate <=> Diphosphate + Geranyl diphosphate (R01658, EC 2.5.1.1). Catalysed by farnesyl diphosphate synthase: FDPS (136568268); geranylgeranyl diphosphate synthase, type III: GGPS1 (136554654).
Step 2: Geranyl diphosphate + Isopentenyl diphosphate <=> trans,trans-Farnesyl diphosphate. Geranyl diphosphate + Isopentenyl diphosphate <=> Diphosphate + trans,trans-Farnesyl diphosphate (R02003, EC 2.5.1.10). Catalysed by farnesyl diphosphate synthase: FDPS; geranylgeranyl diphosphate synthase, type III: GGPS1.
Step 3: trans,trans-Farnesyl diphosphate + Isopentenyl diphosphate <=> Geranylgeranyl diphosphate. trans,trans-Farnesyl diphosphate + Isopentenyl diphosphate <=> Diphosphate + Geranylgeranyl diphosphate (R02061, EC 2.5.1.29). Catalysed by geranylgeranyl diphosphate synthase, type III: GGPS1.

Photorespiration (module M00532, partly present):
Step 1: D-Ribulose 1,5-bisphosphate <=> 2-Phosphoglycolate + 3-Phospho-D-glycerate. Reaction R03140.
Step 2: 2-Phosphoglycolate <=> Glycolate. 2-Phosphoglycolate + H2O <=> Glycolate + Orthophosphate (R01334, EC 3.1.3.18). Catalysed by phosphoglycolate phosphatase: PGP (136563374).
Step 3: Glycolate + Oxygen <=> Glyoxylate + Hydrogen peroxide (R00475, EC 1.1.3.15). Catalysed by (S)-2-hydroxy-acid oxidase: HAO1 (136555138), HAO2 (136569278).
Step 4: Hydrogen peroxide <=> Oxygen. 2 Hydrogen peroxide <=> Oxygen + 2 H2O (R00009, EC 1.11.1.6). Catalysed by catalase: CAT (136558195).
Step 5: From the product of step 3: Glyoxylate + L-Glutamate <=> 2-Oxoglutarate + Glycine. Glycine + 2-Oxoglutarate <=> Glyoxylate + L-Glutamate (R00372, EC 2.6.1.44). Catalysed by alanine-glyoxylate transaminase / (R)-3-amino-2-methylpropionate-pyruvate transaminase: AGXT2 (136568824); alanine-glyoxylate transaminase / serine-glyoxylate transaminase / serine-pyruvate transaminase: AGXT (136560706).
- Alternative to step 5: Glyoxylate => Glycine. L-Alanine + Glyoxylate <=> Pyruvate + Glycine (R00369, EC 2.6.1.44). Catalysed by alanine-glyoxylate transaminase / (R)-3-amino-2-methylpropionate-pyruvate transaminase: AGXT2; alanine-glyoxylate transaminase / serine-glyoxylate transaminase / serine-pyruvate transaminase: AGXT.
Step 6: Glycine <=> L-Serine. Reaction R00945.
Step 7: L-Serine + Glyoxylate <=> Hydroxypyruvate + Glycine (R00588, EC 2.6.1.45). Catalysed by alanine-glyoxylate transaminase / serine-glyoxylate transaminase / serine-pyruvate transaminase: AGXT.
Step 8: Hydroxypyruvate <=> D-Glycerate. D-Glycerate + NAD+ <=> Hydroxypyruvate + NADH + H+ (R01388, EC 1.1.1.81). Catalysed by glyoxylate/hydroxypyruvate reductase: GRHPR (136568931). Alternatively: D-Glycerate + NADP+ <=> Hydroxypyruvate + NADPH + H+ (R01392, EC 1.1.1.79, 1.1.1.81). Catalysed by glyoxylate/hydroxypyruvate reductase: GRHPR.
Step 9: D-Glycerate <=> 3-Phospho-D-glycerate. Reaction R01514.
Step 10: From the product of step 7: Glycine <=> Ammonia. Glycine + Tetrahydrofolate + NAD+ <=> 5,10-Methylenetetrahydrofolate + Ammonia + CO2 + NADH + H+ (R01221, EC 1.4.1.27). Catalysed by dihydrolipoyl dehydrogenase: DLD (136557188); glycine cleavage system T protein (aminomethyltransferase): AMT (136561733); glycine cleavage system H protein: GCSH (136561151).

Ornithine-ammonia cycle (module M00978, partly present):
Step 1: Ammonia <=> L-Glutamine. ATP + L-Glutamate + Ammonia <=> ADP + Orthophosphate + L-Glutamine (R00253, EC 6.3.1.2). Catalysed by glutamine synthetase: GLUL (136559886), 136564670.
Step 2: L-Glutamine <=> Carbamoyl phosphate. 2 ATP + L-Glutamine + HCO3- + H2O <=> 2 ADP + Orthophosphate + L-Glutamate + Carbamoyl phosphate (R00575, EC 6.3.5.5). Catalysed by carbamoyl-phosphate synthase / aspartate carbamoyltransferase / dihydroorotase: CAD (136555120).
Step 3: Carbamoyl phosphate <=> L-Citrulline. Carbamoyl phosphate + L-Ornithine <=> Orthophosphate + L-Citrulline (R01398, EC 2.1.3.3). Catalysed by ornithine carbamoyltransferase: OTC (136553737).
Step 4: L-Citrulline <=> N-(L-Arginino)succinate. ATP + L-Citrulline + L-Aspartate <=> AMP + Diphosphate + N-(L-Arginino)succinate (R01954, EC 6.3.4.5). Catalysed by argininosuccinate synthase: ASS1 (136564666).
Step 5: N-(L-Arginino)succinate <=> L-Arginine. Reaction R01086.
Step 6: L-Arginine <=> CO2 + Ammonia. Reaction R13308.

Further reactions:
- Delta7-Avenasterol <=> 5-Dehydroavenasterol. Delta7-Avenasterol + 2 Ferrocytochrome b5 + Oxygen + 2 H+ <=> 5-Dehydroavenasterol + 2 Ferricytochrome b5 + 2 H2O (R07486, EC 1.14.19.20). Catalysed by Delta7-sterol 5-desaturase: SC5D (136565651).
- Isofucosterol <=> beta-Sitosterol. Isofucosterol + NADPH + H+ <=> beta-Sitosterol + NADP+ (R07488, EC 1.3.1.-). Catalysed by Delta24-sterol reductase: DHCR24 (136559951).
- Episterol <=> 5-Dehydroepisterol. Episterol + 2 Ferrocytochrome b5 + Oxygen + 2 H+ <=> 5-Dehydroepisterol + 2 Ferricytochrome b5 + 2 H2O (R07491, EC 1.14.19.20). Catalysed by Delta7-sterol 5-desaturase: SC5D.
- 24-Methylenecholesterol <=> Campesterol. 24-Methylenecholesterol + NADPH + H+ <=> Campesterol + NADP+ (R07493, EC 1.3.1.-). Catalysed by Delta24-sterol reductase: DHCR24.
- trans,trans-Farnesyl diphosphate <=> Presqualene diphosphate. 2 trans,trans-Farnesyl diphosphate <=> Diphosphate + Presqualene diphosphate (R00702, EC 2.5.1.21). Catalysed by farnesyl-diphosphate farnesyltransferase: FDFT1 (136555074).
- Presqualene diphosphate <=> Squalene. Presqualene diphosphate + NADPH + H+ <=> Diphosphate + Squalene + NADP+ (R02872, EC 2.5.1.21). Catalysed by farnesyl-diphosphate farnesyltransferase: FDFT1.
- Squalene <=> (S)-2,3-Epoxysqualene. Squalene + Oxygen + [Reduced NADPH---hemoprotein reductase] <=> (S)-2,3-Epoxysqualene + [Oxidized NADPH---hemoprotein reductase] + H2O (R02874, EC 1.14.14.17). Catalysed by squalene monooxygenase: SQLE (136566953).
- (S)-2,3-Epoxysqualene <=> Lanosterol (R03199, EC 5.4.99.7). Catalysed by lanosterol synthase: LSS (136558923).
- 4,4-Dimethyl-5alpha-cholesta-8,14,24-trien-3beta-ol <=> 14-Demethyllanosterol. 14-Demethyllanosterol + NADP+ <=> 4,4-Dimethyl-5alpha-cholesta-8,14,24-trien-3beta-ol + NADPH + H+ (R05639, EC 1.3.1.70). Catalysed by Delta14-sterol reductase (lamin-B receptor): LBR (136554346).
- 14-Demethyllanosterol <=> 4alpha-Methylzymosterol-4-carboxylate. 14-Demethyllanosterol + 6 Ferrocytochrome b5 + 3 Oxygen + 6 H+ <=> 4alpha-Methylzymosterol-4-carboxylate + 6 Ferricytochrome b5 + 4 H2O (R07509, EC 1.14.18.9). Catalysed by methylsterol monooxygenase: MSMO1 (136555520).
- 4alpha-Methylzymosterol <=> 4alpha-Carboxy-5alpha-cholesta-8,24-dien-3beta-ol. 4alpha-Methylzymosterol + 6 Ferrocytochrome b5 + 3 Oxygen + 6 H+ <=> 4alpha-Carboxy-5alpha-cholesta-8,24-dien-3beta-ol + 6 Ferricytochrome b5 + 4 H2O (R12403, EC 1.14.18.9). Catalysed by methylsterol monooxygenase: MSMO1.
- OPC8-CoA <=> trans-2-Enoyl-OPC8-CoA. OPC8-CoA + FAD <=> trans-2-Enoyl-OPC8-CoA + FADH2 (R07888, EC 1.3.3.6). Catalysed by acyl-CoA oxidase: ACOX3 (136555723), ACOX1 (136566583).
- 3-Oxo-OPC8-CoA <=> OPC6-CoA. OPC6-CoA + Acetyl-CoA <=> CoA + 3-Oxo-OPC8-CoA (R07891, EC 2.3.1.16). Catalysed by acetyl-CoA acyltransferase 1: ACAA1 (136557126).
- OPC6-CoA <=> trans-2-Enoyl-OPC6-CoA. OPC6-CoA + FAD <=> trans-2-Enoyl-OPC6-CoA + FADH2 (R07892, EC 1.3.3.6). Catalysed by acyl-CoA oxidase: ACOX3, ACOX1.
- 3-Oxo-OPC6-CoA <=> OPC4-CoA. OPC4-CoA + Acetyl-CoA <=> CoA + 3-Oxo-OPC6-CoA (R07895, EC 2.3.1.16). Catalysed by acetyl-CoA acyltransferase 1: ACAA1.
- OPC4-CoA <=> trans-2-Enoyl-OPC4-CoA. OPC4-CoA + FAD <=> trans-2-Enoyl-OPC4-CoA + FADH2 (R07896, EC 1.3.3.6). Catalysed by acyl-CoA oxidase: ACOX3, ACOX1.
- 3-Oxo-OPC4-CoA <=> (+)-7-Isojasmonic acid CoA. (+)-7-Isojasmonic acid CoA + Acetyl-CoA <=> CoA + 3-Oxo-OPC4-CoA (R07899, EC 2.3.1.16). Catalysed by acetyl-CoA acyltransferase 1: ACAA1.
- Acetyl-CoA <=> Acetoacetyl-CoA. 2 Acetyl-CoA <=> CoA + Acetoacetyl-CoA (R00238, EC 2.3.1.16). Catalysed by acetyl-CoA acyltransferase 2: ACAA2 (136568806); acetyl-CoA acyltransferase: HADHB (136555105); acetyl-CoA acyltransferase 1: ACAA1.
- (S)-3-Hydroxy-3-methylglutaryl-CoA <=> (R)-Mevalonate. (R)-Mevalonate + CoA + 2 NADP+ <=> (S)-3-Hydroxy-3-methylglutaryl-CoA + 2 NADPH + 2 H+ (R02082, EC 1.1.1.34). Catalysed by hydroxymethylglutaryl-CoA reductase (NADPH): HMGCR (136568988).
- (R)-Mevalonate <=> (R)-5-Phosphomevalonate. ATP + (R)-Mevalonate <=> ADP + (R)-5-Phosphomevalonate (R02245, EC 2.7.1.36). Catalysed by mevalonate kinase: MVK (136564357).
- L-Glutamate <=> L-Glutamyl-tRNA(Glu). tRNA(Glu) + L-Glutamate + ATP <=> L-Glutamyl-tRNA(Glu) + Diphosphate + AMP (R05578, EC 6.1.1.17). Catalysed by glutamyl-tRNA synthetase: EARS2 (136563442); bifunctional glutamyl/prolyl-tRNA synthetase: EPRS1 (136568472).
- Riboflavin <=> FMN. ATP + Riboflavin <=> ADP + FMN (R00549, EC 2.7.1.26). Catalysed by riboflavin kinase: RFK (136569164).
- FMN <=> FAD. ATP + FMN <=> Diphosphate + FAD (R00161, EC 2.7.7.2). Catalysed by FAD synthetase: FLAD1 (136568186).
- 4-Hydroxybenzoate + all-trans-Polyprenyl diphosphate <=> 4-Hydroxy-3-polyprenylbenzoate. all-trans-Polyprenyl diphosphate + 4-Hydroxybenzoate <=> 4-Hydroxy-3-polyprenylbenzoate + Diphosphate (R05000, EC 2.5.1.39). Catalysed by 4-hydroxybenzoate polyprenyltransferase: COQ2 (136555912).
- D-Mannose 6-phosphate <=> D-Mannose 1-phosphate (R01818, EC 5.4.2.8). Catalysed by phosphomannomutase: PMM1 (136556653), PMM2 (136563331).
- L-Methionine <=> S-Adenosyl-L-methionine. Orthophosphate + Diphosphate + S-Adenosyl-L-methionine <=> ATP + L-Methionine + H2O (R00177, EC 2.5.1.6). Catalysed by S-adenosylmethionine synthetase: MAT1A (136559588), MAT2B (136563001), MAT2A (136567755).
- (R)-5-Phosphomevalonate <=> (R)-5-Diphosphomevalonate. ATP + (R)-5-Phosphomevalonate <=> ADP + (R)-5-Diphosphomevalonate (R03245, EC 2.7.4.2). Catalysed by phosphomevalonate kinase: PMVK (136568194).
- L-Tryptophan <=> Tryptamine. L-Tryptophan <=> Tryptamine + CO2 (R00685, EC 4.1.1.105, 4.1.1.28). Catalysed by aromatic-L-amino-acid/L-tryptophan decarboxylase: DDC (136562947).
- Citrate <=> cis-Aconitate. Citrate <=> cis-Aconitate + H2O (R01325, EC 4.2.1.3). Catalysed by aconitate hydratase: ACO2 (136556650), ACO1 (136569354).
- cis-Aconitate <=> Isocitrate. Isocitrate <=> cis-Aconitate + H2O (R01900, EC 4.2.1.3). Catalysed by aconitate hydratase: ACO2, ACO1.
- (S)-Malate <=> Oxaloacetate. (S)-Malate + NAD+ <=> Oxaloacetate + NADH + H+ (R00342, EC 1.1.1.37). Catalysed by malate dehydrogenase: MDH2 (136564994).
- L-Aspartate <=> beta-Alanine. L-Aspartate <=> beta-Alanine + CO2 (R00489, EC 4.1.1.15). Catalysed by glutamate decarboxylase: GAD2 (136557887), GAD1 (136558863).
- dTDP-glucose <=> dTDP-4-oxo-6-deoxy-D-glucose. dTDP-glucose <=> dTDP-4-oxo-6-deoxy-D-glucose + H2O (R06513, EC 4.2.1.46). Catalysed by dTDP-glucose 4,6-dehydratase: TGDS (136553510).
- Phenylpyruvate <=> L-Phenylalanine. L-Phenylalanine + 2-Oxoglutarate <=> Phenylpyruvate + L-Glutamate (R00694, EC 2.6.1.1, 2.6.1.5). Catalysed by tyrosine aminotransferase: TAT (136561306); aspartate aminotransferase, mitochondrial: GOT2 (136561201).
- 24-Methylenecholesterol <=> 24-epi-Campesterol. 24-Methylenecholesterol + NADPH + H+ <=> 24-epi-Campesterol + NADP+ (R11096, EC 1.3.1.-). Catalysed by Delta24-sterol reductase: DHCR24.
- trans,trans-Farnesyl diphosphate <=> ditrans,polycis-Polyprenyl diphosphate. trans,trans-Farnesyl diphosphate + n Isopentenyl diphosphate <=> ditrans,polycis-Polyprenyl diphosphate + n Diphosphate (R05556, EC 2.5.1.87). Catalysed by ditrans,polycis-polyprenyl diphosphate synthase: DHDDS (136566004); dehydrodolichyl diphosphate syntase complex subunit NUS1: NUS1 (136554799).
- trans,trans-Farnesyl diphosphate <=> S-Farnesyl protein. trans,trans-Farnesyl diphosphate + Protein-cysteine <=> S-Farnesyl protein + Diphosphate (R09844, EC 2.5.1.58). Catalysed by protein farnesyltransferase subunit beta: FNTB (136557520); protein farnesyltransferase/geranylgeranyltransferase type-1 subunit alpha: 136569127.
- S-Farnesyl protein <=> Protein C-terminal S-farnesyl-L-cysteine. S-Farnesyl protein + H2O <=> Protein C-terminal S-farnesyl-L-cysteine + Peptide (R09845, EC 3.4.24.84). Catalysed by STE24 endopeptidase: ZMPSTE24 (136566030).
- Protein C-terminal S-farnesyl-L-cysteine <=> Protein C-terminal S-farnesyl-L-cysteine methyl ester. S-Adenosyl-L-methionine + Protein C-terminal S-farnesyl-L-cysteine <=> S-Adenosyl-L-homocysteine + Protein C-terminal S-farnesyl-L-cysteine methyl ester (R04496, EC 2.1.1.100). Catalysed by protein-S-isoprenylcysteine O-methyltransferase: ICMT (136565394).
- Farnesylcysteine <=> 2-trans,6-trans-Farnesal. Farnesylcysteine + Oxygen + H2O <=> 2-trans,6-trans-Farnesal + L-Cysteine + Hydrogen peroxide (R09562, EC 1.8.3.5, 1.8.3.6). Catalysed by prenylcysteine oxidase / farnesylcysteine lyase: 136567679, PCYOX1 (136567708).
- Zymosterol <=> 5alpha-Cholest-8-en-3beta-ol. Zymosterol + NADPH + H+ <=> 5alpha-Cholest-8-en-3beta-ol + NADP+ (R07498, EC 1.3.1.72). Catalysed by Delta24-sterol reductase: DHCR24.
- Acetyl-CoA + Oxaloacetate <=> Citrate. ATP + Citrate + CoA <=> ADP + Orthophosphate + Acetyl-CoA + Oxaloacetate (R00352, EC 2.3.3.8). Catalysed by ATP citrate (pro-S)-lyase: ACLY (136567260).
- Acetyl-CoA <=> Malonyl-CoA. ATP + Acetyl-CoA + HCO3- <=> ADP + Orthophosphate + Malonyl-CoA (R00742, EC 6.4.1.2). Catalysed by acetyl-CoA carboxylase / biotin carboxylase 2: ACACB (136564147); acetyl-CoA carboxylase / biotin carboxylase 1: ACACA (136565014).
- Acetaldehyde <=> Acetate. Acetaldehyde + NAD+ + H2O <=> Acetate + NADH + H+ (R00710, EC 1.2.1.3). Catalysed by aldehyde dehydrogenase family 9 member A1: ALDH9A1 (136559833); aldehyde dehydrogenase family 7 member A1: ALDH7A1 (136568654).
- Acetate <=> Acetyl-CoA. ATP + Acetate + CoA <=> AMP + Diphosphate + Acetyl-CoA (R00235, EC 6.2.1.1). Catalysed by acetyl-CoA synthetase: ACSS1 (136555160), 136558353, ACSS2 (136563820).
- Propanoyl-CoA + Acetyl-CoA <=> 2-Methylacetoacetyl-CoA. Propanoyl-CoA + Acetyl-CoA <=> CoA + 2-Methylacetoacetyl-CoA (R00927, EC 2.3.1.16). Catalysed by acetyl-CoA acyltransferase 2: ACAA2; acetyl-CoA acyltransferase: HADHB; acetyl-CoA acyltransferase 1: ACAA1.
- Acetaldehyde <=> Acetate. Acetaldehyde + NADP+ + H2O <=> Acetate + NADPH + H+ (R00711, EC 1.2.1.5). Catalysed by aldehyde dehydrogenase (NAD(P)+): 136557519.
- Very-long-chain acyl-CoA + Malonyl-CoA <=> Very-long-chain 3-oxoacyl-CoA. Very-long-chain acyl-CoA + Malonyl-CoA <=> Very-long-chain 3-oxoacyl-CoA + CO2 + CoA (R10825, EC 2.3.1.199). Catalysed by elongation of very long chain fatty acids protein 5: ELOVL5 (136554926); elongation of very long chain fatty acids protein 4: ELOVL4 (136554973), 136568419; elongation of very long chain fatty acids protein 7: ELOVL7 (136568882).
- 4-Hydroxybenzoate + all-trans-Nonaprenyl diphosphate <=> 3-Nonaprenyl-4-hydroxybenzoate. all-trans-Nonaprenyl diphosphate + 4-Hydroxybenzoate <=> Diphosphate + 3-Nonaprenyl-4-hydroxybenzoate (R07273, EC 2.5.1.39). Catalysed by 4-hydroxybenzoate polyprenyltransferase: COQ2.
- (9Z,12Z,15Z)-Octadecatrienoic acid <=> Stearidonic acid. (9Z,12Z,15Z)-Octadecatrienoic acid + Reduced acceptor + Oxygen <=> Stearidonic acid + Acceptor + 2 H2O (R07861, EC 1.14.19.-). Catalysed by acyl-CoA 6-desaturase (Delta-6 desaturase): 136558339.
- L-Aspartate <=> Oxaloacetate. L-Aspartate + 2-Oxoglutarate <=> Oxaloacetate + L-Glutamate (R00355, EC 2.6.1.1). Catalysed by aspartate aminotransferase, mitochondrial: GOT2.
- Pyruvate <=> Phosphoenolpyruvate. ATP + Pyruvate <=> ADP + Phosphoenolpyruvate (R00200, EC 2.7.1.40). Catalysed by pyruvate kinase: PKM (136562286).
- Pyruvate <=> Acetyl-CoA. Pyruvate + CoA + NAD+ <=> Acetyl-CoA + CO2 + NADH + H+ (R00209, EC 1.2.1.104). Catalysed by pyruvate dehydrogenase E1 component subunit beta: PDHB (136561747); dihydrolipoyl dehydrogenase: DLD; pyruvate dehydrogenase E2 component (dihydrolipoyllysine-residue acetyltransferase): DLAT (136565705).
- Oxaloacetate <=> Phosphoenolpyruvate. GTP + Oxaloacetate <=> GDP + Phosphoenolpyruvate + CO2 (R00431, EC 4.1.1.32). Catalysed by phosphoenolpyruvate carboxykinase (GTP): PCK1 (136563995).
- Oxaloacetate <=> Phosphoenolpyruvate. ITP + Oxaloacetate <=> IDP + Phosphoenolpyruvate + CO2 (R00726, EC 4.1.1.32). Catalysed by phosphoenolpyruvate carboxykinase (GTP): PCK1.
- Sinapyl alcohol <=> Syringyl lignin (R03919, EC 1.11.1.7). Catalysed by peroxiredoxin 6: PRDX6 (136560397).
- 3,4-Dihydroxy-L-phenylalanine <=> Dopamine. 3,4-Dihydroxy-L-phenylalanine <=> Dopamine + CO2 (R02080, EC 4.1.1.28). Catalysed by aromatic-L-amino-acid/L-tryptophan decarboxylase: DDC.
- Dopamine <=> 3,4-Dihydroxyphenylacetaldehyde. Dopamine + H2O + Oxygen <=> 3,4-Dihydroxyphenylacetaldehyde + Ammonia + Hydrogen peroxide (R04300, EC 1.4.3.21). Catalysed by primary-amine oxidase: 136567417, AOC3 (136567418).
- L-Tyrosine <=> 3-(4-Hydroxyphenyl)pyruvate. L-Tyrosine + 2-Oxoglutarate <=> 3-(4-Hydroxyphenyl)pyruvate + L-Glutamate (R00734, EC 2.6.1.1, 2.6.1.5). Catalysed by tyrosine aminotransferase: TAT; aspartate aminotransferase, mitochondrial: GOT2.
- L-Tyrosine <=> Tyramine. L-Tyrosine <=> Tyramine + CO2 (R00736, EC 4.1.1.28). Catalysed by aromatic-L-amino-acid/L-tryptophan decarboxylase: DDC.
- L-Tyrosine <=> 3,4-Dihydroxy-L-phenylalanine. L-Tyrosine + Tetrahydrobiopterin + Oxygen <=> 3,4-Dihydroxy-L-phenylalanine + 4a-Hydroxytetrahydrobiopterin (R07212, EC 1.14.16.2). Catalysed by tyrosine 3-monooxygenase: 136556534, TH (136557952).
- Coniferyl alcohol <=> Guaiacyl lignin (R02596, EC 1.11.1.7). Catalysed by peroxiredoxin 6: PRDX6.
- 4-Coumaryl alcohol <=> p-Hydroxyphenyl lignin (R04007, EC 1.11.1.7). Catalysed by peroxiredoxin 6: PRDX6.
- Menaquinol <=> 2,3-Epoxymenaquinone. 2,3-Epoxymenaquinone + Gla protein + H2O <=> Menaquinol + Gla protein precursor + CO2 + Oxygen (R09991, EC 4.1.1.90). Catalysed by vitamin K-dependent gamma-carboxylase: GGCX (136567753).
- Menaquinone <=> 2,3-Epoxymenaquinone. 2,3-Epoxymenaquinone + Dithiothreitol <=> Menaquinone + Oxidized dithiothreitol + H2O (R09992, EC 1.17.4.4). Catalysed by vitamin-K-epoxide reductase (warfarin-sensitive): VKORC1L1 (136565118).
- Phylloquinone <=> Vitamin K1 epoxide. Phylloquinone + Oxidized dithiothreitol + H2O <=> Vitamin K1 epoxide + Dithiothreitol (R03511, EC 1.17.4.4). Catalysed by vitamin-K-epoxide reductase (warfarin-sensitive): VKORC1L1.
- Phylloquinol <=> Vitamin K1 epoxide. Gla protein + Vitamin K1 epoxide + H2O <=> Gla protein precursor + Phylloquinol + CO2 + Oxygen (R05144, EC 4.1.1.90). Catalysed by vitamin K-dependent gamma-carboxylase: GGCX.
- 2-Oxoglutarate <=> Succinyl-CoA. 2-Oxoglutarate + CoA + NAD+ <=> Succinyl-CoA + CO2 + NADH + H+ (R08549, EC 1.2.1.105). Catalysed by 2-oxoglutarate dehydrogenase E1 component: OGDHL (136559208), OGDH (136567574); dihydrolipoyl dehydrogenase: DLD; 2-oxoglutarate dehydrogenase E2 component (dihydrolipoamide succinyltransferase): DLST (136558081).
- Uroporphyrinogen I <=> Coproporphyrinogen I. Uroporphyrinogen I <=> Coproporphyrinogen I + 4 CO2 (R04972, EC 4.1.1.37). Catalysed by uroporphyrinogen decarboxylase: UROD.
- Heme <=> Heme O. Heme + H2O + trans,trans-Farnesyl diphosphate <=> Heme O + Diphosphate (R07411, EC 2.5.1.141). Catalysed by heme o synthase: COX10 (136566525).
- 3-Phospho-D-glycerate <=> 3-Phospho-D-glyceroyl phosphate. ATP + 3-Phospho-D-glycerate <=> ADP + 3-Phospho-D-glyceroyl phosphate (R01512, EC 2.7.2.3). Catalysed by phosphoglycerate kinase: PGK1 (136562645).
- L-Serine <=> Pyruvate. L-Serine <=> Pyruvate + Ammonia (R00220, EC 4.3.1.19). Catalysed by threonine dehydratase: 136559644.
- L-Serine <=> O-Phospho-L-serine. O-Phospho-L-serine + H2O <=> L-Serine + Orthophosphate (R00582, EC 3.1.3.3). Catalysed by phosphoserine phosphatase: PSPH (136565096).
- O-Phospho-L-serine <=> 3-Phosphonooxypyruvate. O-Phospho-L-serine + 2-Oxoglutarate <=> 3-Phosphonooxypyruvate + L-Glutamate (R04173, EC 2.6.1.52). Catalysed by phosphoserine aminotransferase: PSAT1 (136568933).
- L-Cystathionine <=> L-Homocysteine. L-Cystathionine + H2O <=> L-Homocysteine + Ammonia + Pyruvate (R01286, EC 4.4.1.13). Catalysed by kynurenine---oxoglutarate transaminase / cysteine-S-conjugate beta-lyase / glutamine---phenylpyruvate transaminase: KYAT3 (136560006), KYAT1 (136564657).
- L-Homocysteine <=> L-Methionine. Betaine + L-Homocysteine <=> N,N-Dimethylglycine + L-Methionine (R02821, EC 2.1.1.5). Catalysed by betaine-homocysteine S-methyltransferase: 136569049.
- D-Glycerate <=> 2-Phospho-D-glycerate. D-Glycerate + ATP <=> 2-Phospho-D-glycerate + ADP (R08572, EC 2.7.1.165). Catalysed by glycerate 2-kinase: GLYCTK (136561643).
- 2-Phospho-D-glycerate <=> Phosphoenolpyruvate. 2-Phospho-D-glycerate <=> Phosphoenolpyruvate + H2O (R00658, EC 4.2.1.11). Catalysed by enolase 4: ENO4 (136559381).
- 2-Phospho-D-glycerate <=> 3-Phospho-D-glycerate (R01518, EC 5.4.2.11). Catalysed by 2,3-bisphosphoglycerate-dependent phosphoglycerate mutase: PGAM1 (136559624); bisphosphoglycerate/phosphoglycerate mutase: BPGM (136556949).
- Ammonia <=> L-Glutamine. L-Glutamine + H2O <=> L-Glutamate + Ammonia (R00256, EC 3.5.1.2, 6.3.5.5). Catalysed by glutaminase: GLS (136558556); carbamoyl-phosphate synthase / aspartate carbamoyltransferase / dihydroorotase: CAD.
- ATP + Glycerol <=> ADP + sn-Glycerol 3-phosphate (R00847, EC 2.7.1.30). Catalysed by glycerol kinase: GK (136553723).
- ATP + Glycerone <=> ADP + Glycerone phosphate (R01011, EC 2.7.1.29). Catalysed by triose/dihydroxyacetone kinase / FAD-AMP lyase (cyclizing): TKFC (136558001).
- ADP <=> ATP. ATP + H2O <=> ADP + Orthophosphate (R00086, EC 3.6.1.5). Catalysed by apyrase: ENTPD1 (136559572), ENTPD3 (136560100), ENTPD8 (136564706), 136564748.
- Links 1-Acylglycerol and Glycerol. 1-Acylglycerol + H2O <=> Glycerol + Fatty acid (R01351, EC 3.1.1.23). Catalysed by acylglycerol lipase: MGLL (136561897).
- Links D-Glyceraldehyde and D-Glycerate. D-Glyceraldehyde + NAD+ + H2O <=> D-Glycerate + NADH + H+ (R01752, EC 1.2.1.3). Catalysed by aldehyde dehydrogenase family 9 member A1: ALDH9A1; aldehyde dehydrogenase family 7 member A1: ALDH7A1.
